Lactobacillus salivarius DSM 20555 = ATCC 11741 (Tjmoutinho/Lactobacillus): Fatty Acid Degradation
Organism: Ligilactobacillus salivarius DSM 20555 = ATCC 11741
3 reactions and 4 genes.
The model file names no subsystems; reactions are grouped by the subsystem or pathway that their identifiers have in BiGG, VMH, KEGG or MetaCyc, so a group may be only a fragment of its pathway.

- NAD + (S)-3-Hydroxybutyryl-CoA <-> NADH + H+ + Acetoacetyl-CoA in the cytosol. (S)-3-Hydroxybutanoyl-CoA:NAD+ oxidoreductase (EC 1.1.1.211, 1.1.1.35), encoded by 1423799_._3_._peg_._1833 or 1423799_._3_._peg_._1833.
- NAD + 1-Alcohol <-> NADH + H+ + RCHO in the cytosol. primary_alcohol:NAD+ oxidoreductase (EC 1.1.1.1, 1.1.1.71), encoded by 1423799_._3_._peg_._1944 or 1423799_._3_._peg_._507 or 1423799_._3_._peg_._699.
- 2 Acetyl-CoA -> CoA + Acetoacetyl-CoA in the cytosol. Acetyl-CoA:acetyl-CoA C-acetyltransferase (EC 2.3.1.9), no gene assigned.

Genes: 1423799_._3_._peg_._1833, 1423799_._3_._peg_._1944, 1423799_._3_._peg_._507, 1423799_._3_._peg_._699